Organism: Saccharomyces cerevisiae S288C
Source: YMDB

Reactions of these enzymes among the pathway's metabolites
1. PA(14:1(9Z)/14:1(11Z)) + Hydrogen Ion + Cytidine triphosphate => Pyrophosphate + CDP-DG(14:1(9Z)/14:1(11Z)); enzyme: Phosphatidate cytidylyltransferase (CDS1), Phosphatidate cytidylyltransferase, mitochondrial (TAM41)
2. CDP-DG(14:1(9Z)/14:1(11Z)) + Glycerol 3-phosphate => PGP(16:0/16:0) + Hydrogen Ion + Cytidine monophosphate; enzyme: CDP-diacylglycerol--glycerol-3-phosphate 3-phosphatidyltransferase (PGS1)
3. PGP(16:0/16:0) + water => phosphate + PG(16:0/16:0); enzyme: Phosphatidylglycerophosphatase GEP4, mitochondrial (GEP4)
4. PG(16:0/16:0) + CDP-DG(16:1(9Z)/26:1(9Z)) => Cytidine monophosphate + Hydrogen Ion + CL(14:1(9Z)/14:1(11Z)/16:1(9Z)/26:1(9Z)); enzyme: Cardiolipin synthase (CRD1)
5. CL(14:1(9Z)/14:1(11Z)/16:1(9Z)/26:1(9Z)) => 1-MLCL(0:0/16:0/16:0/16:0); enzyme: Cld1p (N1P9W4)
6. 2-MLCL(16:0/16:0/16:0/0:0) => CL(14:1(9Z)/14:1(11Z)/16:1(9Z)/26:1(9Z)); enzyme: Taz1p (N1NWI7)

Proteins
Probable 1-acyl-sn-glycerol-3-phosphate acyltransferase (SLC1, YDL052C, P33333); Glycerol-3-phosphate O-acyltransferase 1 (GPT1, YBL011W, P32784); Glycerol-3-phosphate O-acyltransferase 2 (GPT2, YKR067W, P36148); Lysophospholipid acyltransferase (ALE1, YOR175C, Q08548); CDP-diacylglycerol--glycerol-3-phosphate 3-phosphatidyltransferase (PGS1, YCL004W, P25578); Phosphatidate cytidylyltransferase (CDS1, YBR029C, P38221); Cardiolipin synthase (CRD1, YDL142C, Q07560); Lipase 5 (TGL5, YOR081C, Q12043); Lipase 4 (TGL4, YKR089C, P36165); Phosphatidylglycerophosphatase GEP4, mitochondrial (GEP4, YHR100C, P38812); Taz1p (N1NWI7); Cld1p (N1P9W4); Mitochondrial distribution and morphology protein 35 (MDM35, YKL053C-A, O60200); Mitochondrial distribution and morphology protein 10 (MDM10, YAL010C, P18409); Maintenance of mitochondrial morphology protein 1 (MMM1, YLL006W, P41800); Mitochondrial distribution and morphology protein 34 (MDM34, YGL219C, P53083); Phosphatidate cytidylyltransferase, mitochondrial (TAM41, YGR046W, P53230); Protein UPS1, mitochondrial (UPS1, YLR193C, Q05776); Lysophosphatidic acid:oleoyl-CoA acyltransferase 1 (LOA1, YPR139C, Q06508); Mitochondrial distribution and morphology protein 12 (MDM12, YOL009C, Q92328)

Metabolites
Coenzyme A; Glycerol 3-phosphate; Pyrophosphate; LPA(16:0/0:0); Cytidine triphosphate; Palmityl-CoA; Dihydroxyacetone phosphate; Cytidine monophosphate; NADPH; NADP; hexadec-2-enoyl-CoA; palmitoyl-CoA; hydron; water; phosphate; PA(16:0/16:1(9Z)); CL(14:1(9Z)/14:1(11Z)/16:1(9Z)/26:1(9Z)); 1-MLCL(0:0/16:0/16:0/16:0); 2-MLCL(16:0/16:0/16:0/0:0); CDP-DG(14:1(9Z)/14:1(11Z)); CDP-DG(16:1(9Z)/26:1(9Z)); PA(14:1(9Z)/14:1(11Z)); PGP(16:0/16:0); PG(16:0/16:0); Glycerone phosphate

Pathway: Cardiolipin Biosynthesis CL(14:1(9Z)/14:1(11Z)/16:1(9Z)/26:1(9Z)) (PW010460)